Amino sugar and nucleotide sugar metabolism in Deinococcus radiodurans R1 = ATCC 13939 = DSM 20539
Subsystem of KBase model GCF_000008565.1, a genome-scale metabolic model of Deinococcus radiodurans R1 = ATCC 13939 = DSM 20539. It holds 11 reactions and 12 genes.
The model file names no subsystems; reactions are grouped by the subsystem or pathway that their identifiers have in BiGG, VMH, KEGG or MetaCyc, so a group may be only a fragment of its pathway.

- H2O + N-Acetyl-D-glucosamine 6-phosphate ⇌ Acetate + D-Glucosamine phosphate in the cytosol. N-Acetyl-D-glucosamine-6-phosphate amidohydrolase (EC 3.5.1.25), encoded by DR_A0066.
- H2O + D-Glucosamine phosphate → NH3 + D-fructose-6-phosphate in the cytosol. D-glucosamine-6-phosphate aminohydrolase (ketol isomerizing) (EC 3.5.99.6), encoded by DR_A0154.
- D-Glucosamine1-phosphate ⇌ D-Glucosamine phosphate in the cytosol. D-Glucosamine 1-phosphate 1,6-phosphomutase (EC 5.4.2.10), encoded by DR_2071.
- NADP + UDP-MurNAc ⇌ NADPH + H+ + UDP-N-acetylglucosamine enolpyruvate in the cytosol. UDP-N-acetylmuramate:NADP+ oxidoreductase (EC 1.1.1.158, 1.3.1.98), encoded by DR_0628.
- UDP-N-acetylglucosamine + Phosphoenolpyruvate ⇌ Phosphate + UDP-N-acetylglucosamine enolpyruvate in the cytosol. Phosphoenolpyruvate:UDP-N-acetyl-D-glucosamine 1-carboxyvinyl-transferase (EC 2.5.1.7), encoded by DR_1123.
- H2O + Chitobiose → 2 N-Acetyl-D-glucosamine in the cytosol. chitobiose N-acetylglucosaminohydrolase (EC 3.2.1.52), encoded by DR_1332 and DR_1333.
- Acetyl-CoA + D-Glucosamine1-phosphate → CoA + H+ + N-Acetyl-D-glucosamine1-phosphate in the cytosol. Acetyl-CoA:D-glucosamine-1-phosphate N-acetyltransferase (EC 2.3.1.157), encoded by DR_0808.
- UTP + N-Acetyl-D-glucosamine1-phosphate ⇌ PPi + UDP-N-acetylglucosamine in the cytosol. UTP:N-acetyl-alpha-D-glucosamine-1-phosphate uridylyltransferase (EC 2.7.7.23), encoded by DR_0808.
- H2O + UDP-N-acetylglucosamine → UDP + N-Acetyl-D-mannosamine in the cytosol. UDP-N-acetyl-D-glucosamine 2-epimerase (EC 3.2.1.183, 5.1.3.14), encoded by DR_1561.
- UDP-N-acetylglucosamine ⇌ UDP-N-acetyl-D-galactosamine in the cytosol. UDP-N-acetyl-D-glucosamine 4-epimerase (EC 5.1.3.2, 5.1.3.7), encoded by DR_2202 and DR_0711 and DR_A0222.
- UDP-N-acetylglucosamine ⇌ UDP-N-acetyl-D-mannosamine in the cytosol. UDP-N-acetyl-D-glucosamine 2-epimerase (EC 5.1.3.14), encoded by DR_1561.